One subsystem of AGORA2 Vibrio sinaloensis AD032, a genome-scale metabolic model of Vibrio sinaloensis AD032, version 2.01: 10 reactions and 8 genes.

1. (R)-3-Hydroxybutanoyl-CoA:NADP+ oxidoreductase
   (R)-3-hydroxybutanoyl-CoA(4-) + NADP+ <=> Acetoacetyl-CoA + H+ + NADPH  (cytosol)
   Genes: RJ46_RS02750

2. formamidase, EC 3.5.1.49
   Formamide + H2O => Formate + Ammonium  (cytosol)

3. Formate Dehydrogenase, EC 1.2.1.2
   Formate + NAD+ => CO2 + NADH  (cytosol)
   Genes: RJ46_RS18975

4. Glyoxylate synthase, reversible, EC 2.3.3.9
   CoA + H+ + L-malate <=> Acetyl-CoA + glyoxylate + H2O  (cytosol)
   Genes: RJ46_RS07845

5. Glyoxylate Oxidase
   glyoxylate + H2O + NAD+ => 2 H+ + NADH + oxalate(2-)  (cytosol)
   Genes: RJ46_RS12920 or RJ46_RS02310

6. Glycolate dehydrogenase (NAD), EC 1.1.1.26
   glyoxylate + H+ + NADH => glycolate + NAD+  (cytosol)
   Genes: unknown gene and RJ46_RS15150

7. Glycolate Dehydrogenase (NADP), EC 1.1.1.79
   glyoxylate + H+ + NADPH => glycolate + NADP+  (cytosol)
   Genes: unknown gene and RJ46_RS15150

8. Phosphoglycolate Phosphatase, EC 3.1.3.18
   2-phosphonatoglycolate(3-) + H2O => glycolate + phosphate  (cytosol)
   Genes: RJ46_RS17000

9. tartronate semialdehyde reductase irreversible
   2-Hydroxy-3-oxopropanoate + H+ + NADH => D-glycerate + NAD+  (cytosol)
   Genes: RJ46_RS11780

10. tartronate semialdehyde reductase, NADP, EC 1.1.1.60
   2-Hydroxy-3-oxopropanoate + H+ + NADPH <=> D-glycerate + NADP+  (cytosol)
   Genes: RJ46_RS11780

Genes: RJ46_RS02750, RJ46_RS18975, RJ46_RS12920, RJ46_RS02310, RJ46_RS07845, RJ46_RS15150, RJ46_RS17000, RJ46_RS11780

Subsystem: Glyoxylate and dicarboxylate metabolism